# 2-Oxocarboxylic acid metabolism - Candidatus Riesia sp. GBBU
KEGG pathway rig01210
Organism: Candidatus Riesia sp. GBBU (Prokaryotes > Bacteria > Enterobacteria > Riesia)
Genes are placed on KEGG's reference pathway by orthology. The organism may not use every step.
Only part of this genome's gene assignments is listed here.
Class: Pathway map

Reactions:
  Links 2-Oxoglutarate + L-Phenylalanine and L-Glutamate + Phenylpyruvate. L-Phenylalanine + 2-Oxoglutarate <=> Phenylpyruvate + L-Glutamate (R00694, EC 2.6.1.1). Catalysed by aspartate aminotransferase: AOQ88_00635.
  Links 2-Oxoglutarate + L-Tyrosine and L-Glutamate + 3-(4-Hydroxyphenyl)pyruvate. L-Tyrosine + 2-Oxoglutarate <=> 3-(4-Hydroxyphenyl)pyruvate + L-Glutamate (R00734, EC 2.6.1.1). Catalysed by aspartate aminotransferase: AOQ88_00635.
  2-Oxoglutarate => Succinyl-CoA. 2-Oxoglutarate + CoA + NAD+ <=> Succinyl-CoA + CO2 + NADH + H+ (R08549, EC 1.2.1.105). Catalysed by dihydrolipoyl dehydrogenase: AOQ88_00325.
  2-Oxoadipate => Glutaryl-CoA. 2-Oxoadipate + CoA + NAD+ <=> Glutaryl-CoA + CO2 + NADH + H+ (R01933, EC 1.2.1.-). Catalysed by dihydrolipoyl dehydrogenase: AOQ88_00325.
  Pyruvate => Acetyl-CoA. Pyruvate + CoA + NAD+ <=> Acetyl-CoA + CO2 + NADH + H+ (R00209, EC 1.2.1.104). Catalysed by pyruvate dehydrogenase E1 component: aceE (AOQ88_00315); dihydrolipoyl dehydrogenase: AOQ88_00325.
  3-Methyl-2-oxobutanoic acid => 2-Methylpropanoyl-CoA. 3-Methyl-2-oxobutanoic acid + CoA + NAD+ <=> 2-Methylpropanoyl-CoA + CO2 + NADH + H+ (R01210, EC 1.2.1.25). Catalysed by dihydrolipoyl dehydrogenase: AOQ88_00325.
  (S)-3-Methyl-2-oxopentanoic acid => (S)-2-Methylbutanoyl-CoA. (S)-3-Methyl-2-oxopentanoic acid + CoA + NAD+ <=> (S)-2-Methylbutanoyl-CoA + CO2 + NADH + H+ (R03171, EC 1.2.1.25). Catalysed by dihydrolipoyl dehydrogenase: AOQ88_00325.
  Oxaloacetate <=> L-Aspartate. L-Aspartate + 2-Oxoglutarate <=> Oxaloacetate + L-Glutamate (R00355, EC 2.6.1.1). Catalysed by aspartate aminotransferase: AOQ88_00635.
  4-Methyl-2-oxopentanoate => 3-Methylbutanoyl-CoA. 4-Methyl-2-oxopentanoate + CoA + NAD+ <=> 3-Methylbutanoyl-CoA + CO2 + NADH + H+ (R01651, EC 1.2.1.25). Catalysed by dihydrolipoyl dehydrogenase: AOQ88_00325.
